filtered-Reactions.tbl (DriesClose/Validation-PaRMMoSaHN): L-lysine fermentation to acetate and butanoate
Organism: an organism or community that the file does not name
5 reactions and 4 genes.

1. Acetyl-CoA:acetyl-CoA C-acetyltransferase, EC 2.3.1.16, 2.3.1.9
   2 Acetyl-CoA <=> CoA + Acetoacetyl-CoA  (cytosol)
   Genes: OCPOBL_18985

2. ATP:acetate phosphotransferase, EC 2.7.2.1
   ATP + Acetate <=> ADP + Acetylphosphate  (cytosol)
   Genes: OCPOBL_05090

3. L-Lysine 2,3-aminomutase, EC 5.4.3.2
   L-Lysine <=> L-beta-Lysine  (cytosol)
   Genes: OCPOBL_21610

4. Butyryl-CoA dehydrogenase (Etf complex), EC 1.3.1.109
   2 NADH + Crotonyl-CoA + 2 Oxidizedferredoxin => 2 NAD + Butyryl-CoA + 2 Reducedferredoxin  (cytosol)
   Genes: OCPOBL_18970

5. butanoyl-CoA:acetyl-CoA C-butanoyltransferase, EC 2.3.1.9, 2.3.1.16
   Acetyl-CoA + Butyryl-CoA <=> CoA + 3-Oxohexanoyl-CoA  (cytosol)
   Genes: OCPOBL_18985